One subsystem of H. lacustris strain haep (asaldivar93/haematococcus_lacustris), a genome-scale metabolic model of an organism or community that the file does not name: 7 reactions and 5 genes.

1. S-adenosylmethioninamine:spermidine 3-aminopropyltransferase, EC 2.5.1.16, 2.5.1.22
   5-Methylthioadenosine + H+ + Spermine ⇌ S-Adenosylmethioninamine + Spermidine  (chloroplast)
   Genes: KAL6756017.1

2. beta-Alanine dipeptidase, EC 3.4.13.20, 3.4.13.5
   Anserine + H2O → beta-Alanine + N(pai)-Methyl-L-histidine  (cytoplasm)
   Genes: KAL6753947.1

3. pantoate---beta-alanine ligase, EC 6.3.2.1
   beta-Alanine + ATP + (R)-Pantoate → AMP + 2 H+ + (R)-Pantothenate + Diphosphate  (cytoplasm)
   Genes: KAL6761033.1

4. Histidine dipeptidase
   L-Carnosine + H2O → beta-Alanine + L-Histidine  (chloroplast)
   Genes: KAL6753947.1

5. primary-amine oxidase
   1,3-Diaminopropane + H2O + O2 → beta-Aminopropion aldehyde + Hydrogen peroxide + Ammonium  (chloroplast)

6. 3-aminopropanal:NAD+ oxidoreductase
   beta-Aminopropion aldehyde + H2O + Nicotinamide adenine dinucleotide → beta-Alanine + 2 H+ + Nicotinamide adenine dinucleotide - reduced  (chloroplast)
   Genes: KAL6761955.1

7. Propanoyl-CoA:(acceptor) 2,3-oxidoreductase, EC 1.3.8.7
   Flavin adenine dinucleotide oxidized + Propanoyl-CoA ⇌ Flavin adenine dinucleotide reduced + Propenoyl-CoA  (mitochondrion)
   Genes: KAL6757455.1

Genes: KAL6761955.1, KAL6756017.1, KAL6753947.1, KAL6761033.1, KAL6757455.1

Subsystem: G_beta-Alanine metabolism